# Biosynthesis of secondary metabolites - Dickeya zeae (part 1 of 2)
KEGG pathway dzc01110
Organism: Dickeya zeae (Prokaryotes > Bacteria > Enterobacteria > Dickeya)
Derived from the reference map by orthology, which does not show that the pathway is active here.
Only part of this genome's gene assignments is listed here.
Class: Pathway map

Valine/isoleucine biosynthesis, pyruvate => valine / 2-oxobutanoate => isoleucine (module M00019, complete in this genome)
1) Pyruvate <=> (S)-2-Acetolactate. (S)-2-Acetolactate + CO2 <=> 2 Pyruvate (R00226, EC 2.2.1.6). Catalysed by acetolactate synthase I/II/III large subunit: W909_03255, W909_17010, W909_17075, W909_19100; acetolactate synthase I/III small subunit: ilvH (W909_17005), W909_17080; acetolactate synthase II small subunit: W909_19095.
2) (S)-2-Acetolactate <=> 3-Hydroxy-3-methyl-2-oxobutanoic acid (R05071, EC 1.1.1.86). Catalysed by ketol-acid reductoisomerase: W909_19060.
3) 3-Hydroxy-3-methyl-2-oxobutanoic acid <=> (R)-2,3-Dihydroxy-3-methylbutanoate. (R)-2,3-Dihydroxy-3-methylbutanoate + NADP+ <=> 3-Hydroxy-3-methyl-2-oxobutanoic acid + NADPH + H+ (R04440, EC 1.1.1.86). Catalysed by ketol-acid reductoisomerase: W909_19060.
- Alternative to steps 2-3: (S)-2-Acetolactate => (R)-2,3-Dihydroxy-3-methylbutanoate. (R)-2,3-Dihydroxy-3-methylbutanoate + NADP+ <=> (S)-2-Acetolactate + NADPH + H+ (R04439, EC 1.1.1.86). Catalysed by ketol-acid reductoisomerase: W909_19060.
4) (R)-2,3-Dihydroxy-3-methylbutanoate <=> 3-Methyl-2-oxobutanoic acid. (R)-2,3-Dihydroxy-3-methylbutanoate <=> 3-Methyl-2-oxobutanoic acid + H2O (R04441, EC 4.2.1.9). Catalysed by dihydroxy-acid dehydratase: W909_19085.
5) 3-Methyl-2-oxobutanoic acid <=> L-Valine. L-Valine + 2-Oxoglutarate <=> 3-Methyl-2-oxobutanoic acid + L-Glutamate (R01214, EC 2.6.1.42). Catalysed by branched-chain amino acid aminotransferase: W909_19090.
6) New starting compound: 2-Oxobutanoate <=> (S)-2-Aceto-2-hydroxybutanoate. Pyruvate + 2-Oxobutanoate <=> (S)-2-Aceto-2-hydroxybutanoate + CO2 (R08648, EC 2.2.1.6). Catalysed by acetolactate synthase I/II/III large subunit: W909_03255, W909_17010, W909_17075, W909_19100; acetolactate synthase I/III small subunit: ilvH, W909_17080; acetolactate synthase II small subunit: W909_19095.
7) (S)-2-Aceto-2-hydroxybutanoate <=> (R)-3-Hydroxy-3-methyl-2-oxopentanoate (R05069, EC 1.1.1.86). Catalysed by ketol-acid reductoisomerase: W909_19060.
8) (R)-3-Hydroxy-3-methyl-2-oxopentanoate <=> (R)-2,3-Dihydroxy-3-methylpentanoate. (R)-2,3-Dihydroxy-3-methylpentanoate + NADP+ <=> (R)-3-Hydroxy-3-methyl-2-oxopentanoate + NADPH + H+ (R05068, EC 1.1.1.86). Catalysed by ketol-acid reductoisomerase: W909_19060.
9) (R)-2,3-Dihydroxy-3-methylpentanoate <=> (S)-3-Methyl-2-oxopentanoic acid. (R)-2,3-Dihydroxy-3-methylpentanoate <=> (S)-3-Methyl-2-oxopentanoic acid + H2O (R05070, EC 4.2.1.9). Catalysed by dihydroxy-acid dehydratase: W909_19085.
10) (S)-3-Methyl-2-oxopentanoic acid <=> L-Isoleucine. L-Isoleucine + 2-Oxoglutarate <=> (S)-3-Methyl-2-oxopentanoic acid + L-Glutamate (R02199, EC 2.6.1.42). Catalysed by branched-chain amino acid aminotransferase: W909_19090.

Histidine biosynthesis, PRPP => histidine (module M00026, complete in this genome)
1) 5-Phospho-alpha-D-ribose 1-diphosphate <=> 1-(5-Phospho-D-ribosyl)-ATP. 1-(5-Phospho-D-ribosyl)-ATP + Diphosphate <=> ATP + 5-Phospho-alpha-D-ribose 1-diphosphate (R01071, EC 2.4.2.17). Catalysed by ATP phosphoribosyltransferase: hisG (W909_08680).
2) 1-(5-Phospho-D-ribosyl)-ATP <=> Phosphoribosyl-AMP. 1-(5-Phospho-D-ribosyl)-ATP + H2O <=> Phosphoribosyl-AMP + Diphosphate (R04035, EC 3.6.1.31). Catalysed by phosphoribosyl-AMP cyclohydrolase / phosphoribosyl-ATP pyrophosphohydrolase: W909_08645.
3) Phosphoribosyl-AMP <=> 5-(5-Phospho-D-ribosylaminoformimino)-1-(5-phosphoribosyl)-imidazole-4-carboxamide. Phosphoribosyl-AMP + H2O <=> 5-(5-Phospho-D-ribosylaminoformimino)-1-(5-phosphoribosyl)-imidazole-4-carboxamide (R04037, EC 3.5.4.19). Catalysed by phosphoribosyl-AMP cyclohydrolase / phosphoribosyl-ATP pyrophosphohydrolase: W909_08645.
4) 5-(5-Phospho-D-ribosylaminoformimino)-1-(5-phosphoribosyl)-imidazole-4-carboxamide <=> N-(5'-Phospho-D-1'-ribulosylformimino)-5-amino-1-(5''-phospho-D-ribosyl)-4-imidazolecarboxamide (R04640, EC 5.3.1.16). Catalysed by phosphoribosylformimino-5-aminoimidazole carboxamide ribotide isomerase: W909_08655.
5) N-(5'-Phospho-D-1'-ribulosylformimino)-5-amino-1-(5''-phospho-D-ribosyl)-4-imidazolecarboxamide <=> D-erythro-1-(Imidazol-4-yl)glycerol 3-phosphate. N-(5'-Phospho-D-1'-ribulosylformimino)-5-amino-1-(5''-phospho-D-ribosyl)-4-imidazolecarboxamide + L-Glutamine <=> D-erythro-1-(Imidazol-4-yl)glycerol 3-phosphate + 1-(5'-Phosphoribosyl)-5-amino-4-imidazolecarboxamide + L-Glutamate (R04558, EC 4.3.2.10). Catalysed by imidazole glycerol-phosphate synthase subunit HisF: W909_08650; imidazole glycerol-phosphate synthase subunit HisH: hisH (W909_08660).
6) D-erythro-1-(Imidazol-4-yl)glycerol 3-phosphate <=> 3-(Imidazol-4-yl)-2-oxopropyl phosphate. D-erythro-1-(Imidazol-4-yl)glycerol 3-phosphate <=> 3-(Imidazol-4-yl)-2-oxopropyl phosphate + H2O (R03457, EC 4.2.1.19). Catalysed by imidazoleglycerol-phosphate dehydratase / histidinol-phosphatase: W909_08665.
7) 3-(Imidazol-4-yl)-2-oxopropyl phosphate <=> L-Histidinol phosphate. L-Histidinol phosphate + 2-Oxoglutarate <=> 3-(Imidazol-4-yl)-2-oxopropyl phosphate + L-Glutamate (R03243, EC 2.6.1.9). Catalysed by histidinol-phosphate aminotransferase: W909_08670, W909_16125.
8) L-Histidinol phosphate <=> L-Histidinol. L-Histidinol phosphate + H2O <=> L-Histidinol + Orthophosphate (R03013, EC 3.1.3.15). Catalysed by imidazoleglycerol-phosphate dehydratase / histidinol-phosphatase: W909_08665; histidinol-phosphatase: W909_15375.
9) L-Histidinol <=> L-Histidinal. L-Histidinol + NAD+ <=> L-Histidinal + NADH + H+ (R03012, EC 1.1.1.23). Catalysed by histidinol dehydrogenase: hisD (W909_08675).
10) L-Histidinal <=> L-Histidine. L-Histidinal + H2O + NAD+ <=> L-Histidine + NADH + H+ (R01163, EC 1.1.1.23). Catalysed by histidinol dehydrogenase: hisD.

Riboflavin biosynthesis, plants and bacteria, GTP => riboflavin/FMN/FAD (module M00125, complete in this genome)
1) GTP <=> 2,5-Diamino-6-(5-phospho-D-ribosylamino)pyrimidin-4(3H)-one. GTP + 4 H2O <=> Formate + 2,5-Diamino-6-(5-phospho-D-ribosylamino)pyrimidin-4(3H)-one + 2 Orthophosphate (R00425, EC 3.5.4.25). Catalysed by GTP cyclohydrolase II: ribA (W909_11585).
2) 2,5-Diamino-6-(5-phospho-D-ribosylamino)pyrimidin-4(3H)-one <=> 5-Amino-6-(5'-phosphoribosylamino)uracil. 2,5-Diamino-6-(5-phospho-D-ribosylamino)pyrimidin-4(3H)-one + H2O <=> 5-Amino-6-(5'-phosphoribosylamino)uracil + Ammonia (R03459, EC 3.5.4.26). Catalysed by diaminohydroxyphosphoribosylaminopyrimidine deaminase / 5-amino-6-(5-phosphoribosylamino)uracil reductase: ribD (W909_15230).
3) 5-Amino-6-(5'-phosphoribosylamino)uracil <=> 5-Amino-6-(5'-phospho-D-ribitylamino)uracil. 5-Amino-6-(5'-phospho-D-ribitylamino)uracil + NADP+ <=> 5-Amino-6-(5'-phosphoribosylamino)uracil + NADPH + H+ (R03458, EC 1.1.1.193). Catalysed by diaminohydroxyphosphoribosylaminopyrimidine deaminase / 5-amino-6-(5-phosphoribosylamino)uracil reductase: ribD.
4) 5-Amino-6-(5'-phospho-D-ribitylamino)uracil <=> 5-Amino-6-(1-D-ribitylamino)uracil. 5-Amino-6-(5'-phospho-D-ribitylamino)uracil + H2O <=> 5-Amino-6-(1-D-ribitylamino)uracil + Orthophosphate (R07280, EC 3.1.3.104). Catalysed by FMN hydrolase / 5-amino-6-(5-phospho-D-ribitylamino)uracil phosphatase: W909_18830.
5) New starting compound: D-Ribulose 5-phosphate <=> L-3,4-Dihydroxybutan-2-one 4-phosphate. D-Ribulose 5-phosphate <=> L-3,4-Dihydroxybutan-2-one 4-phosphate + Formate (R07281, EC 4.1.99.12). Catalysed by 3,4-dihydroxy 2-butanone 4-phosphate synthase: ribB (W909_04025).
6) 5-Amino-6-(1-D-ribitylamino)uracil + L-3,4-Dihydroxybutan-2-one 4-phosphate <=> 6,7-Dimethyl-8-(D-ribityl)lumazine. 5-Amino-6-(1-D-ribitylamino)uracil + L-3,4-Dihydroxybutan-2-one 4-phosphate <=> 6,7-Dimethyl-8-(D-ribityl)lumazine + 2 H2O + Orthophosphate (R04457, EC 2.5.1.78). Catalysed by 6,7-dimethyl-8-ribityllumazine synthase: ribH (W909_15225).
7) 6,7-Dimethyl-8-(D-ribityl)lumazine <=> Riboflavin. 2 6,7-Dimethyl-8-(D-ribityl)lumazine <=> Riboflavin + 5-Amino-6-(1-D-ribitylamino)uracil (R00066, EC 2.5.1.9). Catalysed by riboflavin synthase: W909_11685.
8) Riboflavin <=> FMN. ATP + Riboflavin <=> ADP + FMN (R00549, EC 2.7.1.26). Catalysed by riboflavin kinase / FMN adenylyltransferase: W909_17235.
9) FMN <=> FAD. ATP + FMN <=> Diphosphate + FAD (R00161, EC 2.7.7.2). Catalysed by riboflavin kinase / FMN adenylyltransferase: W909_17235.

Heme biosynthesis, plants and bacteria, glutamate => heme (module M00121, complete in this genome)
1) L-Glutamate <=> L-Glutamyl-tRNA(Glu). tRNA(Glu) + L-Glutamate + ATP <=> L-Glutamyl-tRNA(Glu) + Diphosphate + AMP (R05578, EC 6.1.1.17). Catalysed by glutamyl-tRNA synthetase: gltX (W909_15075).
2) L-Glutamyl-tRNA(Glu) <=> (S)-4-Amino-5-oxopentanoate. L-Glutamyl-tRNA(Glu) + NADPH + H+ <=> (S)-4-Amino-5-oxopentanoate + tRNA(Glu) + NADP+ (R04109, EC 1.2.1.70). Catalysed by glutamyl-tRNA reductase: hemA (W909_09960).
3) (S)-4-Amino-5-oxopentanoate <=> 5-Aminolevulinate. 5-Aminolevulinate <=> (S)-4-Amino-5-oxopentanoate (R02272, EC 5.4.3.8). Catalysed by glutamate-1-semialdehyde 2,1-aminomutase: W909_15185.
4) 5-Aminolevulinate <=> Porphobilinogen. 2 5-Aminolevulinate <=> Porphobilinogen + 2 H2O (R00036, EC 4.2.1.24). Catalysed by porphobilinogen synthase: W909_00960.
5) Porphobilinogen <=> Hydroxymethylbilane. 4 Porphobilinogen + H2O <=> Hydroxymethylbilane + 4 Ammonia (R00084, EC 2.5.1.61). Catalysed by hydroxymethylbilane synthase: hemC (W909_18865).
6) Hydroxymethylbilane <=> Uroporphyrinogen III. Hydroxymethylbilane <=> Uroporphyrinogen III + H2O (R03165, EC 4.2.1.75). Catalysed by uroporphyrinogen-III synthase: hemD (W909_18870).
7) Uroporphyrinogen III <=> Coproporphyrinogen III. Uroporphyrinogen III <=> Coproporphyrinogen III + 4 CO2 (R03197, EC 4.1.1.37). Catalysed by uroporphyrinogen decarboxylase: hemE (W909_01190).
8) Coproporphyrinogen III <=> Protoporphyrinogen IX. Reaction R03220 or R06895.
9) Protoporphyrinogen IX => Protoporphyrin. Reaction R03222 or R09489 or R12605.
10) Protoporphyrin <=> Heme. Reaction R00310.

Glyoxylate cycle (module M00012, complete in this genome)
1) Acetyl-CoA + Oxaloacetate <=> Citrate. Citrate + CoA <=> Acetyl-CoA + H2O + Oxaloacetate (R00351, EC 2.3.3.1). Catalysed by citrate synthase: gltA (W909_06000).
2) Citrate <=> cis-Aconitate. Citrate <=> cis-Aconitate + H2O (R01325, EC 4.2.1.3). Catalysed by aconitate hydratase 2 / 2-methylisocitrate dehydratase: W909_07525, W909_16795.
3) cis-Aconitate <=> Isocitrate. Isocitrate <=> cis-Aconitate + H2O (R01900, EC 4.2.1.3). Catalysed by aconitate hydratase 2 / 2-methylisocitrate dehydratase: W909_07525, W909_16795.
4) Isocitrate <=> Glyoxylate. Isocitrate <=> Succinate + Glyoxylate (R00479, EC 4.1.3.1). Catalysed by isocitrate/methylisocitrate lyase: W909_17940.
5) Acetyl-CoA + Glyoxylate <=> (S)-Malate. (S)-Malate + CoA <=> Acetyl-CoA + H2O + Glyoxylate (R00472, EC 2.3.3.9). Catalysed by malate synthase: W909_17945.
6) (S)-Malate <=> Oxaloacetate. (S)-Malate + NAD+ <=> Oxaloacetate + NADH + H+ (R00342, EC 1.1.1.37). Catalysed by malate dehydrogenase: W909_02980.

Shikimate pathway, phosphoenolpyruvate + erythrose-4P => chorismate (module M00022, complete in this genome)
1) Phosphoenolpyruvate + D-Erythrose 4-phosphate <=> 2-Dehydro-3-deoxy-D-arabino-heptonate 7-phosphate. Reaction R01826.
2) 2-Dehydro-3-deoxy-D-arabino-heptonate 7-phosphate <=> 3-Dehydroquinate. 2-Dehydro-3-deoxy-D-arabino-heptonate 7-phosphate <=> 3-Dehydroquinate + Orthophosphate (R03083, EC 4.2.3.4). Catalysed by 3-dehydroquinate synthase: aroB (W909_18485).
3) 3-Dehydroquinate <=> 3-Dehydroshikimate. 3-Dehydroquinate <=> 3-Dehydroshikimate + H2O (R03084, EC 4.2.1.10). Catalysed by 3-dehydroquinate dehydratase I: W909_03905.
4) 3-Dehydroshikimate <=> Shikimate. Shikimate + NADP+ <=> 3-Dehydroshikimate + NADPH + H+ (R02413, EC 1.1.1.282). Catalysed by quinate/shikimate dehydrogenase: W909_03900.
5) Shikimate <=> Shikimate 3-phosphate. ATP + Shikimate <=> ADP + Shikimate 3-phosphate (R02412, EC 2.7.1.71). Catalysed by shikimate kinase: aroL (W909_15360), aroK (W909_18490).
6) Shikimate 3-phosphate <=> 5-O-(1-Carboxyvinyl)-3-phosphoshikimate. Reaction R03460.
7) 5-O-(1-Carboxyvinyl)-3-phosphoshikimate <=> Chorismate. Reaction R01714.

Leucine biosynthesis, 2-oxoisovalerate => 2-oxoisocaproate (module M00432, complete in this genome)
1) 3-Methyl-2-oxobutanoic acid + Acetyl-CoA <=> alpha-Isopropylmalate. alpha-Isopropylmalate + CoA <=> Acetyl-CoA + 3-Methyl-2-oxobutanoic acid + H2O (R01213, EC 2.3.3.13). Catalysed by 2-isopropylmalate synthase: W909_17020.
2) alpha-Isopropylmalate <=> (2R,3S)-3-Isopropylmalate. alpha-Isopropylmalate <=> 2-Isopropylmaleate + H2O (R03968, EC 4.2.1.33). Catalysed by 3-isopropylmalate/(R)-2-methylmalate dehydratase large subunit: W909_17030; 3-isopropylmalate/(R)-2-methylmalate dehydratase small subunit: leuD (W909_17035). Then: (2R,3S)-3-Isopropylmalate <=> 2-Isopropylmaleate + H2O (R04001, EC 4.2.1.33). Catalysed by 3-isopropylmalate/(R)-2-methylmalate dehydratase large subunit: W909_17030; 3-isopropylmalate/(R)-2-methylmalate dehydratase small subunit: leuD.
3) (2R,3S)-3-Isopropylmalate => 4-Methyl-2-oxopentanoate. (2R,3S)-3-Isopropylmalate + NAD+ <=> (2S)-2-Isopropyl-3-oxosuccinate + NADH + H+ (R04426, EC 1.1.1.85). Catalysed by 3-isopropylmalate dehydrogenase: W909_17025. Then: 4-Methyl-2-oxopentanoate + CO2 <=> (2S)-2-Isopropyl-3-oxosuccinate (R01652). Non-enzymatic.

Phenylalanine biosynthesis, chorismate => phenylpyruvate => phenylalanine (module M00024, complete in this genome)
1) Chorismate <=> Prephenate (R01715, EC 5.4.99.5). Catalysed by chorismate mutase / prephenate dehydratase: pheA (W909_04935); chorismate mutase / prephenate dehydrogenase: tyrA (W909_04930).
2) Prephenate <=> Phenylpyruvate. Prephenate <=> Phenylpyruvate + H2O + CO2 (R01373, EC 4.2.1.51, 4.2.1.91). Catalysed by cyclohexadienyl dehydratase: W909_16520; chorismate mutase / prephenate dehydratase: pheA.
3) Phenylpyruvate <=> L-Phenylalanine. L-Phenylalanine + 2-Oxoglutarate <=> Phenylpyruvate + L-Glutamate (R00694, EC 2.6.1.1, 2.6.1.57, 2.6.1.9). Catalysed by aspartate aminotransferase: W909_11885; histidinol-phosphate aminotransferase: W909_08670, W909_16125; aromatic-amino-acid transaminase: W909_16540.

Pantothenate biosynthesis, valine/L-aspartate => pantothenate (module M00119, complete in this genome)
1) L-Valine <=> 3-Methyl-2-oxobutanoic acid. Reaction R01214 (W909_19090), as in step 5 of module M00019.
2) 3-Methyl-2-oxobutanoic acid <=> 2-Dehydropantoate. 5,10-Methylenetetrahydrofolate + 3-Methyl-2-oxobutanoic acid + H2O <=> Tetrahydrofolate + 2-Dehydropantoate (R01226, EC 2.1.2.11). Catalysed by 3-methyl-2-oxobutanoate hydroxymethyltransferase: panB (W909_05090).
3) 2-Dehydropantoate <=> (R)-Pantoate. Reaction R02472.
4) New starting compound: L-Aspartate <=> beta-Alanine. Reaction R00489.
5) (R)-Pantoate + beta-Alanine <=> Pantothenate. ATP + (R)-Pantoate + beta-Alanine <=> AMP + Diphosphate + Pantothenate (R02473, EC 6.3.2.1). Catalysed by pantoate--beta-alanine ligase: panC (W909_05085).

C5 isoprenoid biosynthesis, non-mevalonate pathway (module M00096, partly present)
1) D-Glyceraldehyde 3-phosphate + Pyruvate <=> 1-Deoxy-D-xylulose 5-phosphate. Pyruvate + D-Glyceraldehyde 3-phosphate <=> 1-Deoxy-D-xylulose 5-phosphate + CO2 (R05636, EC 2.2.1.7). Catalysed by 1-deoxy-D-xylulose-5-phosphate synthase: W909_15205.
2) 1-Deoxy-D-xylulose 5-phosphate <=> 2-C-Methyl-D-erythritol 4-phosphate. 2-C-Methyl-D-erythritol 4-phosphate + NADP+ <=> 1-Deoxy-D-xylulose 5-phosphate + NADPH + H+ (R05688, EC 1.1.1.267). Catalysed by 1-deoxy-D-xylulose-5-phosphate reductoisomerase: W909_04555.
3) 2-C-Methyl-D-erythritol 4-phosphate <=> 4-(Cytidine 5'-diphospho)-2-C-methyl-D-erythritol. 2-C-Methyl-D-erythritol 4-phosphate + CTP <=> 4-(Cytidine 5'-diphospho)-2-C-methyl-D-erythritol + Diphosphate (R05633, EC 2.7.7.60). Catalysed by 2-C-methyl-D-erythritol 4-phosphate cytidylyltransferase: ispD (W909_15875).
4) 4-(Cytidine 5'-diphospho)-2-C-methyl-D-erythritol <=> 2-Phospho-4-(cytidine 5'-diphospho)-2-C-methyl-D-erythritol. 4-(Cytidine 5'-diphospho)-2-C-methyl-D-erythritol + ATP <=> 2-Phospho-4-(cytidine 5'-diphospho)-2-C-methyl-D-erythritol + ADP (R05634, EC 2.7.1.148). Catalysed by 4-diphosphocytidyl-2-C-methyl-D-erythritol kinase: W909_09970.
5) 2-Phospho-4-(cytidine 5'-diphospho)-2-C-methyl-D-erythritol <=> 2-C-Methyl-D-erythritol 2,4-cyclodiphosphate. 2-Phospho-4-(cytidine 5'-diphospho)-2-C-methyl-D-erythritol <=> 2-C-Methyl-D-erythritol 2,4-cyclodiphosphate + CMP (R05637, EC 4.6.1.12). Catalysed by 2-C-methyl-D-erythritol 2,4-cyclodiphosphate synthase: ispF (W909_15870).
6) 2-C-Methyl-D-erythritol 2,4-cyclodiphosphate <=> 1-Hydroxy-2-methyl-2-butenyl 4-diphosphate. 2-C-Methyl-D-erythritol 2,4-cyclodiphosphate + 2 Reduced ferredoxin <=> 1-Hydroxy-2-methyl-2-butenyl 4-diphosphate + H2O + 2 Oxidized ferredoxin (R08689, EC 1.17.7.1). Catalysed by (E)-4-hydroxy-3-methylbut-2-enyl-diphosphate synthase: W909_14725. Alternatively: 1-Hydroxy-2-methyl-2-butenyl 4-diphosphate + H2O + Oxidized flavodoxin <=> 2-C-Methyl-D-erythritol 2,4-cyclodiphosphate + Reduced flavodoxin (R10859, EC 1.17.7.3). Catalysed by (E)-4-hydroxy-3-methylbut-2-enyl-diphosphate synthase: W909_14725.
7) 1-Hydroxy-2-methyl-2-butenyl 4-diphosphate <=> Isopentenyl diphosphate. 1-Hydroxy-2-methyl-2-butenyl 4-diphosphate + 2 Reduced ferredoxin + 2 H+ <=> Isopentenyl diphosphate + 2 Oxidized ferredoxin + H2O (R05884, EC 1.17.7.4). Catalysed by 4-hydroxy-3-methylbut-2-en-1-yl diphosphate reductase: ispH (W909_17215).
8) Isopentenyl diphosphate <=> Dimethylallyl diphosphate. Reaction R01123.

Lysine biosynthesis, DAP aminotransferase pathway, aspartate => lysine (module M00527, partly present)
1) L-Aspartate <=> 4-Phospho-L-aspartate. ATP + L-Aspartate <=> ADP + 4-Phospho-L-aspartate (R00480, EC 2.7.2.4). Catalysed by aspartate kinase: W909_17910; bifunctional aspartokinase / homoserine dehydrogenase 1: thrA (W909_17310); bifunctional aspartokinase / homoserine dehydrogenase 2: metL (W909_19205).
2) 4-Phospho-L-aspartate <=> L-Aspartate 4-semialdehyde. Reaction R02291.
3) L-Aspartate 4-semialdehyde <=> (2S,4S)-4-Hydroxy-2,3,4,5-tetrahydrodipicolinate. L-Aspartate 4-semialdehyde + Pyruvate <=> (2S,4S)-4-Hydroxy-2,3,4,5-tetrahydrodipicolinate + H2O (R10147, EC 4.3.3.7). Catalysed by 4-hydroxy-tetrahydrodipicolinate synthase: W909_07635.
4) (2S,4S)-4-Hydroxy-2,3,4,5-tetrahydrodipicolinate <=> 2,3,4,5-Tetrahydrodipicolinate. 2,3,4,5-Tetrahydrodipicolinate + NAD+ + H2O <=> (2S,4S)-4-Hydroxy-2,3,4,5-tetrahydrodipicolinate + NADH + H+ (R04198, EC 1.17.1.8). Catalysed by 4-hydroxy-tetrahydrodipicolinate reductase: W909_17205. Alternatively: 2,3,4,5-Tetrahydrodipicolinate + NADP+ + H2O <=> (2S,4S)-4-Hydroxy-2,3,4,5-tetrahydrodipicolinate + NADPH + H+ (R04199, EC 1.17.1.8). Catalysed by 4-hydroxy-tetrahydrodipicolinate reductase: W909_17205.
5) 2,3,4,5-Tetrahydrodipicolinate <=> LL-2,6-Diaminoheptanedioate. Reaction R07613.
6) LL-2,6-Diaminoheptanedioate <=> meso-2,6-Diaminoheptanedioate (R02735, EC 5.1.1.7). Catalysed by diaminopimelate epimerase: dapF (W909_18845).
7) meso-2,6-Diaminoheptanedioate <=> L-Lysine. meso-2,6-Diaminoheptanedioate <=> L-Lysine + CO2 (R00451, EC 4.1.1.20). Catalysed by diaminopimelate decarboxylase: W909_16415.

Ornithine-ammonia cycle (module M00978, partly present)
1) Ammonia <=> L-Glutamine. ATP + L-Glutamate + Ammonia <=> ADP + Orthophosphate + L-Glutamine (R00253, EC 6.3.1.2). Catalysed by glutamine synthetase: glnA (W909_20000).
2) L-Glutamine <=> Carbamoyl phosphate. 2 ATP + L-Glutamine + HCO3- + H2O <=> 2 ADP + Orthophosphate + L-Glutamate + Carbamoyl phosphate (R00575, EC 6.3.5.5). Catalysed by carbamoyl-phosphate synthase large subunit: carB (W909_17195); carbamoyl-phosphate synthase small subunit: W909_17200.
3) Carbamoyl phosphate <=> L-Citrulline. Carbamoyl phosphate + L-Ornithine <=> Orthophosphate + L-Citrulline (R01398, EC 2.1.3.3). Catalysed by ornithine carbamoyltransferase: W909_01970.
4) L-Citrulline <=> N-(L-Arginino)succinate. ATP + L-Citrulline + L-Aspartate <=> AMP + Diphosphate + N-(L-Arginino)succinate (R01954, EC 6.3.4.5). Catalysed by argininosuccinate synthase: W909_00315.
5) N-(L-Arginino)succinate <=> L-Arginine. N-(L-Arginino)succinate <=> Fumarate + L-Arginine (R01086, EC 4.3.2.1). Catalysed by argininosuccinate lyase: W909_00915.
6) L-Arginine <=> CO2 + Ammonia. Reaction R13308.

Threonine biosynthesis, aspartate => homoserine => threonine (module M00018, partly present)
1) L-Aspartate <=> 4-Phospho-L-aspartate. Reaction R00480 (W909_17910, thrA, metL), as in step 1 of module M00527.
2) 4-Phospho-L-aspartate <=> L-Aspartate 4-semialdehyde. Reaction R02291.
3) L-Aspartate 4-semialdehyde <=> L-Homoserine. L-Homoserine + NAD+ <=> L-Aspartate 4-semialdehyde + NADH + H+ (R01773, EC 1.1.1.3). Catalysed by bifunctional aspartokinase / homoserine dehydrogenase 1: thrA; bifunctional aspartokinase / homoserine dehydrogenase 2: metL. Alternatively: L-Homoserine + NADP+ <=> L-Aspartate 4-semialdehyde + NADPH + H+ (R01775, EC 1.1.1.3). Catalysed by bifunctional aspartokinase / homoserine dehydrogenase 1: thrA; bifunctional aspartokinase / homoserine dehydrogenase 2: metL.
4) L-Homoserine <=> O-Phospho-L-homoserine. ATP + L-Homoserine <=> ADP + O-Phospho-L-homoserine (R01771, EC 2.7.1.39). Catalysed by phosphoserine / homoserine phosphotransferase: thrH (W909_07030).
5) O-Phospho-L-homoserine <=> L-Threonine. Reaction R01466.

Trehalose biosynthesis, D-glucose-1P => trehalose (module M00565, partly present)
1) D-Glucose 1-phosphate <=> ADP-glucose. ATP + D-Glucose 1-phosphate <=> Diphosphate + ADP-glucose (R00948, EC 2.7.7.27). Catalysed by glucose-1-phosphate adenylyltransferase: glgC (W909_18680).
2) ADP-glucose <=> Amylose. ADP-glucose + Amylose <=> ADP + Amylose (R02421, EC 2.4.1.21). Catalysed by starch synthase: glgA (W909_18675).
3) Amylose <=> Starch (R02110, EC 2.4.1.18). Catalysed by 1,4-alpha-glucan branching enzyme: W909_18690.
4) Starch <=> Maltodextrin. Reaction R11261.
5) Maltodextrin <=> 1-alpha-D-[(1->4)-alpha-D-Glucosyl](n-1)-alpha-D-glucopyranoside. Reaction R01824.
6) 1-alpha-D-[(1->4)-alpha-D-Glucosyl](n-1)-alpha-D-glucopyranoside <=> alpha,alpha-Trehalose. Reaction R11256.

C10-C20 isoprenoid biosynthesis, bacteria (module M00364, partly present)
1) Dimethylallyl diphosphate + Isopentenyl diphosphate <=> Geranyl diphosphate. Dimethylallyl diphosphate + Isopentenyl diphosphate <=> Diphosphate + Geranyl diphosphate (R01658, EC 2.5.1.1). Catalysed by farnesyl diphosphate synthase: W909_15200.
2) Geranyl diphosphate + Isopentenyl diphosphate <=> trans,trans-Farnesyl diphosphate. Geranyl diphosphate + Isopentenyl diphosphate <=> Diphosphate + trans,trans-Farnesyl diphosphate (R02003, EC 2.5.1.10). Catalysed by farnesyl diphosphate synthase: W909_15200.
3) trans,trans-Farnesyl diphosphate + Isopentenyl diphosphate <=> Geranylgeranyl diphosphate. Reaction R02061.

Further reactions
- 3-Oxo-OPC8-CoA <=> OPC6-CoA. OPC6-CoA + Acetyl-CoA <=> CoA + 3-Oxo-OPC8-CoA (R07891, EC 2.3.1.16). Catalysed by acetyl-CoA acyltransferase: fadA (W909_00980), fadI (W909_13695).
- 3-Oxo-OPC6-CoA <=> OPC4-CoA. OPC4-CoA + Acetyl-CoA <=> CoA + 3-Oxo-OPC6-CoA (R07895, EC 2.3.1.16). Catalysed by acetyl-CoA acyltransferase: fadA, fadI.
- 3-Oxo-OPC4-CoA <=> (+)-7-Isojasmonic acid CoA. (+)-7-Isojasmonic acid CoA + Acetyl-CoA <=> CoA + 3-Oxo-OPC4-CoA (R07899, EC 2.3.1.16). Catalysed by acetyl-CoA acyltransferase: fadA, fadI.
- Acetyl-CoA <=> Acetoacetyl-CoA. 2 Acetyl-CoA <=> CoA + Acetoacetyl-CoA (R00238, EC 2.3.1.16). Catalysed by acetyl-CoA acyltransferase: fadA, fadI.
- trans-Anhydromevalonate 5-phosphate <=> Isopentenyl phosphate. trans-Anhydromevalonate 5-phosphate <=> Isopentenyl phosphate + CO2 (R12895, EC 4.1.1.126). Catalysed by flavin prenyltransferase: W909_13505.
- 1,4-Dihydroxy-2-naphthoyl-CoA <=> 1,4-Dihydroxy-2-naphthoate. 1,4-Dihydroxy-2-naphthoyl-CoA + H2O <=> 1,4-Dihydroxy-2-naphthoate + CoA (R07262, EC 3.1.2.28). Catalysed by 1,4-dihydroxy-2-naphthoyl-CoA hydrolase: W909_11750.
- 2-Phosphoglycolate <=> Glycolate. 2-Phosphoglycolate + H2O <=> Glycolate + Orthophosphate (R01334, EC 3.1.3.18). Catalysed by phosphoglycolate phosphatase: W909_00335, W909_18465.
- Hydrogen peroxide <=> Oxygen. 2 Hydrogen peroxide <=> Oxygen + 2 H2O (R00009, EC 1.11.1.6). Catalysed by catalase: W909_04405.
- Glyoxylate + L-Glutamate <=> 2-Oxoglutarate + Glycine. Glycine + 2-Oxoglutarate <=> Glyoxylate + L-Glutamate (R00372, EC 2.6.1.-). Catalysed by 2-aminoadipate transaminase: W909_19505.
- Glycine <=> L-Serine. 5,10-Methylenetetrahydrofolate + Glycine + H2O <=> Tetrahydrofolate + L-Serine (R00945, EC 2.1.2.1). Catalysed by glycine hydroxymethyltransferase: glyA (W909_14850).
- Hydroxypyruvate <=> D-Glycerate. D-Glycerate + NAD+ <=> Hydroxypyruvate + NADH + H+ (R01388, EC 1.1.1.81). Catalysed by glyoxylate/hydroxypyruvate/2-ketogluconate reductase: W909_00165.
- Hydroxypyruvate <=> D-Glycerate. D-Glycerate + NADP+ <=> Hydroxypyruvate + NADPH + H+ (R01392, EC 1.1.1.79, 1.1.1.81). Catalysed by glyoxylate/hydroxypyruvate/2-ketogluconate reductase: W909_00165.
- Glycine <=> Ammonia. Glycine + Tetrahydrofolate + NAD+ <=> 5,10-Methylenetetrahydrofolate + Ammonia + CO2 + NADH + H+ (R01221, EC 1.4.1.27). Catalysed by glycine cleavage system P protein (glycine dehydrogenase): W909_03270; dihydrolipoyl dehydrogenase: W909_16810; glycine cleavage system T protein (aminomethyltransferase): gcvT (W909_03260); glycine cleavage system H protein: W909_03265.
- Demethylmenaquinol <=> Menaquinol. Demethylmenaquinol + S-Adenosyl-L-methionine <=> Menaquinol + S-Adenosyl-L-homocysteine (R09736, EC 2.1.1.163). Catalysed by demethylmenaquinone methyltransferase / 2-methoxy-6-polyprenyl-1,4-benzoquinol methylase: ubiE (W909_00925).
- 4-Hydroxybenzoate + all-trans-Polyprenyl diphosphate <=> 4-Hydroxy-3-polyprenylbenzoate. all-trans-Polyprenyl diphosphate + 4-Hydroxybenzoate <=> 4-Hydroxy-3-polyprenylbenzoate + Diphosphate (R05000, EC 2.5.1.39). Catalysed by 4-hydroxybenzoate polyprenyltransferase: ubiA (W909_02765).
- 4-Hydroxy-3-polyprenylbenzoate <=> 2-Polyprenylphenol. 2-Polyprenylphenol + CO2 <=> 4-Hydroxy-3-polyprenylbenzoate (R04985, EC 4.1.1.98). Catalysed by 4-hydroxy-3-polyprenylbenzoate decarboxylase: W909_00970; flavin prenyltransferase: W909_13505.
- 2-Methoxy-6-all-trans-polyprenyl-1,4-benzoquinol <=> 5-Methoxy-2-methyl-3-(all-trans-polyprenyl)benzene-1,4-diol. S-Adenosyl-L-methionine + 2-Methoxy-6-all-trans-polyprenyl-1,4-benzoquinol <=> S-Adenosyl-L-homocysteine + 5-Methoxy-2-methyl-3-(all-trans-polyprenyl)benzene-1,4-diol (R09737, EC 2.1.1.201). Catalysed by demethylmenaquinone methyltransferase / 2-methoxy-6-polyprenyl-1,4-benzoquinol methylase: ubiE.
- 5-Methoxy-2-methyl-3-(all-trans-polyprenyl)benzene-1,4-diol <=> 3-Demethylubiquinol. 5-Methoxy-2-methyl-3-(all-trans-polyprenyl)benzene-1,4-diol + Reduced acceptor + Oxygen <=> 3-Demethylubiquinol + Acceptor + H2O (R12067, EC 1.14.99.60). Catalysed by 3-demethoxyubiquinol 3-hydroxylase: ubiF (W909_05815).
- 3,4-Dihydroxy-L-phenylalanine <=> 4,5-seco-Dopa. 3,4-Dihydroxy-L-phenylalanine + Oxygen <=> 4,5-seco-Dopa (R08836, EC 1.13.11.-). Catalysed by 4,5-DOPA dioxygenase extradiol: W909_01665.
- D-Mannose 1-phosphate <=> GDP-mannose. GTP + D-Mannose 1-phosphate <=> Diphosphate + GDP-mannose (R00885, EC 2.7.7.13). Catalysed by mannose-1-phosphate guanylyltransferase: cpsB (W909_06350).
- Uroporphyrinogen III <=> Precorrin 2. 2 S-Adenosyl-L-methionine + Uroporphyrinogen III <=> 2 S-Adenosyl-L-homocysteine + Precorrin 2 (R03194, EC 2.1.1.107). Catalysed by uroporphyrin-III C-methyltransferase: W909_13180.
- Anthraniloyl-CoA <=> 2-Methylquinolin-4-ol. Anthraniloyl-CoA + 2 Malonyl-CoA <=> 2-Methylquinolin-4-ol + 3 CO2 + 3 CoA (R12049, EC 2.3.1.-). Catalysed by acyl carrier protein: acpP (W909_12090).
- 2-[(2-Aminoethylcarbamoyl)methyl]-2-hydroxybutanedioate <=> 2-[(L-Alanin-3-ylcarbamoyl)methyl]-3-(2-aminoethylcarbamoyl)-2-hydroxypropanoate. ATP + 2-[(2-Aminoethylcarbamoyl)methyl]-2-hydroxybutanedioate + L-2,3-Diaminopropanoate <=> AMP + Diphosphate + 2-[(L-Alanin-3-ylcarbamoyl)methyl]-3-(2-aminoethylcarbamoyl)-2-hydroxypropanoate (R12311, EC 6.3.2.55). Catalysed by 2-[(L-alanin-3-ylcarbamoyl)methyl]-3-(2-aminoethylcarbamoyl)-2-hydroxypropanoate/diaminobutyryl-citryl-ethanolamine synthase: W909_07420.
- 2-[(L-Alanin-3-ylcarbamoyl)methyl]-3-(2-aminoethylcarbamoyl)-2-hydroxypropanoate <=> Staphyloferrin B. ATP + 2-[(L-Alanin-3-ylcarbamoyl)methyl]-3-(2-aminoethylcarbamoyl)-2-hydroxypropanoate + 2-Oxoglutarate <=> AMP + Diphosphate + Staphyloferrin B (R12312, EC 6.3.2.56). Catalysed by staphyloferrin B/achromobactin synthase: W909_07430.
- L-Serine <=> O-Acetyl-L-serine. L-Serine + Acetyl-CoA <=> O-Acetyl-L-serine + CoA (R00586, EC 2.3.1.30). Catalysed by serine O-acetyltransferase: cysE (W909_00840).
- dTDP-4-oxo-6-deoxy-D-glucose <=> dTDP-4-dehydro-beta-L-rhamnose (R06514, EC 5.1.3.13). Catalysed by dTDP-4-dehydrorhamnose 3,5-epimerase: W909_06325.
- Prephenate <=> L-Arogenate. Oxaloacetate + L-Arogenate <=> L-Aspartate + Prephenate (R01731, EC 2.6.1.57). Catalysed by aromatic-amino-acid transaminase: W909_16540.
- L-Arogenate <=> L-Phenylalanine. L-Arogenate <=> L-Phenylalanine + H2O + CO2 (R00691, EC 4.2.1.51, 4.2.1.91). Catalysed by cyclohexadienyl dehydratase: W909_16520; chorismate mutase / prephenate dehydratase: pheA.
- L-Glutamate + L-Cysteine => gamma-L-Glutamyl-L-cysteine. ATP + L-Glutamate + L-Cysteine <=> ADP + Orthophosphate + gamma-L-Glutamyl-L-cysteine (R00894, EC 6.3.2.2). Catalysed by glutamate---cysteine ligase: W909_04505, W909_17355.
- trans,trans-Farnesyl diphosphate <=> di-trans,poly-cis-Undecaprenyl diphosphate. trans,trans-Farnesyl diphosphate + 8 Isopentenyl diphosphate <=> di-trans,poly-cis-Undecaprenyl diphosphate + 8 Diphosphate (R06447, EC 2.5.1.31). Catalysed by undecaprenyl diphosphate synthase: W909_04560.
